AGORA2 Ruminiclostridium nov ERR1022441: Nucleotide interconversion
Organism: Ruminiclostridium nov ERR1022441
41 reactions and 22 genes.

1. Adenylate Kinase, EC 2.7.4.3
   AMP + ATP ⇌ 2 ADP  (cytosol)
   Genes: ERR1022441.contigs.RAST.CDS.2684

2. ADPribose Diphosphatase, EC 3.6.1.13
   ADPribose + H2O → AMP + 2 H+ + alpha-D-Ribose 5-phosphate  (cytosol)
   Genes: ERR1022441.contigs.RAST.CDS.1795

3. Adenylyl-Sulfate Kinase, EC 2.7.1.25
   5-adenylyl sulfate(2-) + ATP → ADP + H+ + Phosphoadenosine phosphosulfate  (cytosol)
   Genes: ERR1022441.contigs.RAST.CDS.903

4. Adenylosuccinate Synthase, EC 6.3.4.4
   L-aspartate + GTP + IMP → N6-(1,2-Dicarboxyethyl)-AMP + GDP + 2 H+ + phosphate  (cytosol)
   Genes: ERR1022441.contigs.RAST.CDS.1808

5. 3, 5-Bisphosphate Nucleotidase, EC 3.1.3.7, 3.1.3.97
   H2O + adenosine 3,5-bismonophosphate(4-) → AMP + phosphate  (cytosol)

6. ATPcytidine 5-Phosphotransferase, EC 2.7.1.213, 2.7.1.48
   ATP + Cytidine → ADP + CMP + H+  (cytosol)
   Genes: ERR1022441.contigs.RAST.CDS.1062

7. cytidine kinase (GTP), EC 2.7.1.213, 2.7.1.48
   Cytidine + GTP → CMP + GDP + H+  (cytosol)
   Genes: ERR1022441.contigs.RAST.CDS.1062

8. Cytidylate Kinase (CMP), EC 2.7.4.14, 2.7.4.25
   ATP + CMP ⇌ ADP + CDP  (cytosol)
   Genes: ERR1022441.contigs.RAST.CDS.3243 or ERR1022441.contigs.RAST.CDS.1305 or ERR1022441.contigs.RAST.CDS.104 or ERR1022441.contigs.RAST.CDS.637

9. Nucleoside-Diphosphate Kinase (ATP:CDP), EC 2.7.4.6
   ATP + CDP ⇌ ADP + CTP  (cytosol)
   Genes: ERR1022441.contigs.RAST.CDS.2061

10. dCTP deaminase, EC 3.5.4.13
   CTP + H2O + H+ → Ammonium + UTP  (cytosol)
   Genes: ERR1022441.contigs.RAST.CDS.3009

11. CTP Synthase (NH3), EC 6.3.4.2
   ATP + Ammonium + UTP → ADP + CTP + 2 H+ + phosphate  (cytosol)
   Genes: ERR1022441.contigs.RAST.CDS.2804

12. ribonucleoside-triphosphate reductase (CTP), EC 1.17.4.2
   CTP + Reduced thioredoxin → dCTP + H2O + Oxidized thioredoxin  (cytosol)
   Genes: ERR1022441.contigs.RAST.CDS.841 or ERR1022441.contigs.RAST.CDS.840 or ERR1022441.contigs.RAST.CDS.2851

13. dCTP deaminase, EC 3.5.4.13
   dCTP + H2O + H+ → dUTP + Ammonium  (cytosol)
   Genes: ERR1022441.contigs.RAST.CDS.3009

14. Nucleoside-Diphosphate Kinase (ATP:dUDP), EC 2.7.4.6
   ATP + dUDP ⇌ ADP + dUTP  (cytosol)
   Genes: ERR1022441.contigs.RAST.CDS.2061

15. Nucleoside-Diphosphate Kinase (ATP:dCDP), EC 2.7.4.6
   ATP + dCDP ⇌ ADP + dCTP  (cytosol)
   Genes: ERR1022441.contigs.RAST.CDS.2061

16. UTPcytidine 5-phosphotransferase, EC 2.7.1.48
   Cytidine + UTP → CMP + H+ + UDP  (cytosol)
   Genes: ERR1022441.contigs.RAST.CDS.1062

17. Nucleoside-Diphosphate Kinase (ATP:UDP), EC 2.7.4.6
   ATP + UDP ⇌ ADP + UTP  (cytosol)
   Genes: ERR1022441.contigs.RAST.CDS.2061

18. ribonucleoside-triphosphate reductase (UTP), EC 1.17.4.2
   Reduced thioredoxin + UTP → dUTP + H2O + Oxidized thioredoxin  (cytosol)
   Genes: ERR1022441.contigs.RAST.CDS.840 or ERR1022441.contigs.RAST.CDS.2851 or ERR1022441.contigs.RAST.CDS.841

19. Cytidylate Kinase (dCMP), EC 2.7.4.13, 2.7.4.14, 2.7.4.25
   ATP + dCMP ⇌ ADP + dCDP  (cytosol)
   Genes: ERR1022441.contigs.RAST.CDS.3243 or ERR1022441.contigs.RAST.CDS.1305 or ERR1022441.contigs.RAST.CDS.637 or ERR1022441.contigs.RAST.CDS.104

20. Deoxyguanylate Kinase (dGMP:ATP), EC 2.7.4.12, 2.7.4.13, 2.7.4.8
   ATP + dGMP ⇌ ADP + dGDP  (cytosol)
   Genes: ERR1022441.contigs.RAST.CDS.2104

21. Nucleoside-Diphosphate Kinase (ATP:dGDP), EC 2.7.4.6
   ATP + dGDP ⇌ ADP + dGTP  (cytosol)
   Genes: ERR1022441.contigs.RAST.CDS.2061

22. Nucleoside triphosphate tripolyhydrolase, EC 3.1.5.1
   dGTP + H2O → Deoxyguanosine + triphosphate(5-)  (cytosol)
   Genes: ERR1022441.contigs.RAST.CDS.1318

23. adenylate kinase (Inorganic triphosphate), EC 2.7.4.3
   AMP + triphosphate(5-) ⇌ ADP + Diphosphate  (cytosol)
   Genes: ERR1022441.contigs.RAST.CDS.2684

24. DTMP Kinase, EC 2.7.4.12, 2.7.4.13, 2.7.4.9
   ATP + dTMP → ADP + dTDP  (cytosol)

25. Nucleoside-Diphosphate Kinase (ATP:dTDP), EC 2.7.4.6
   ATP + dTDP ⇌ ADP + dTTP  (cytosol)
   Genes: ERR1022441.contigs.RAST.CDS.2061

26. Deoxyuridine Phosphorylase, EC 2.4.2.1, 2.4.2.2, 2.4.2.3, 2.4.2.4
   Deoxyuridine + phosphate ⇌ 2-Deoxy-D-ribose 1-phosphate + uracil  (cytosol)
   Genes: ERR1022441.contigs.RAST.CDS.2782

27. hypoxanthine dehydrogenase, EC 1.17.1.4
   H2O + Hypoxanthine + NAD+ → H+ + NADH + Xanthine  (cytosol)
   Genes: ERR1022441.contigs.RAST.CDS.1159 or ERR1022441.contigs.RAST.CDS.1160

28. Purine-Nucleoside Phosphorylase (Xanthosine), EC 2.4.2.-, 2.4.2.1
   phosphate + xanthosine ⇌ alpha-D-Ribose 1-phosphate + Xanthine  (cytosol)
   Genes: ERR1022441.contigs.RAST.CDS.2782

29. Purine-Nucleoside Phosphorylase (Adenosine), EC 2.4.2.1
   Adenosine + phosphate ⇌ Adenine + alpha-D-Ribose 1-phosphate  (cytosol)
   Genes: ERR1022441.contigs.RAST.CDS.2782

30. IMP Dehydrogenase, EC 1.1.1.205
   H2O + IMP + NAD+ → H+ + NADH + Xanthosine 5-phosphate  (cytosol)
   Genes: ERR1022441.contigs.RAST.CDS.1327

31. GMP Synthase, EC 6.3.5.2
   ATP + L-glutamine + H2O + Xanthosine 5-phosphate → AMP + L-glutamate + GMP + 2 H+ + Diphosphate  (cytosol)
   Genes: ERR1022441.contigs.RAST.CDS.3007

32. Guanylate Kinase (GMP:ATP), EC 2.7.4.8
   ATP + GMP ⇌ ADP + GDP  (cytosol)
   Genes: ERR1022441.contigs.RAST.CDS.2104

33. guanylate kinase (GMPdATP), EC 2.7.4.8
   dATP + GMP ⇌ dADP + GDP  (cytosol)
   Genes: ERR1022441.contigs.RAST.CDS.2104

34. Nucleoside-Diphosphate Kinase (ATP:dADP), EC 2.7.4.6
   ATP + dADP ⇌ ADP + dATP  (cytosol)
   Genes: ERR1022441.contigs.RAST.CDS.2061

35. ATP:AMP Phosphotransferase Ec:2.7.4.11
   ATP + dAMP(2-) ⇌ ADP + dADP  (cytosol)
   Genes: ERR1022441.contigs.RAST.CDS.2684

36. Nucleoside-Diphosphate Kinase (ATP:GDP), EC 2.7.4.6
   ATP + GDP ⇌ ADP + GTP  (cytosol)
   Genes: ERR1022441.contigs.RAST.CDS.2061

37. ribonucleoside-triphosphate reductase (ATP), EC 1.17.4.2
   ATP + Reduced thioredoxin → dATP + H2O + Oxidized thioredoxin  (cytosol)
   Genes: ERR1022441.contigs.RAST.CDS.840 or ERR1022441.contigs.RAST.CDS.2851 or ERR1022441.contigs.RAST.CDS.841

38. ribonucleoside-triphosphate reductase (GTP), EC 1.17.4.2
   GTP + Reduced thioredoxin → dGTP + H2O + Oxidized thioredoxin  (cytosol)
   Genes: ERR1022441.contigs.RAST.CDS.841 or ERR1022441.contigs.RAST.CDS.840 or ERR1022441.contigs.RAST.CDS.2851

39. UMP Kinase, EC 2.7.4.14, 2.7.4.22, 2.7.4.4
   ATP + UMP ⇌ ADP + UDP  (cytosol)

40. ITPcytidine 5-phosphotransferase, EC 2.7.4.14
   Cytidine + ITP(3-) → CMP + H+ + IDP(3-)  (cytosol)
   Genes: ERR1022441.contigs.RAST.CDS.1305 or ERR1022441.contigs.RAST.CDS.3243 or ERR1022441.contigs.RAST.CDS.104 or ERR1022441.contigs.RAST.CDS.637

41. Nucleoside-Diphosphate Kinase (ATP:IDP), EC 2.7.4.6
   ATP + IDP(3-) ⇌ ADP + ITP(3-)  (cytosol)
   Genes: ERR1022441.contigs.RAST.CDS.2061

Genes: ERR1022441.contigs.RAST.CDS.2684, ERR1022441.contigs.RAST.CDS.1795, ERR1022441.contigs.RAST.CDS.903, ERR1022441.contigs.RAST.CDS.1808, ERR1022441.contigs.RAST.CDS.2804, ERR1022441.contigs.RAST.CDS.1062, ERR1022441.contigs.RAST.CDS.1305, ERR1022441.contigs.RAST.CDS.3243, ERR1022441.contigs.RAST.CDS.104, ERR1022441.contigs.RAST.CDS.637, ERR1022441.contigs.RAST.CDS.3009, ERR1022441.contigs.RAST.CDS.2104, ERR1022441.contigs.RAST.CDS.2782, ERR1022441.contigs.RAST.CDS.3007, ERR1022441.contigs.RAST.CDS.1159, ERR1022441.contigs.RAST.CDS.1160, ERR1022441.contigs.RAST.CDS.1327, ERR1022441.contigs.RAST.CDS.2061, ERR1022441.contigs.RAST.CDS.1318, ERR1022441.contigs.RAST.CDS.840, ERR1022441.contigs.RAST.CDS.2851, ERR1022441.contigs.RAST.CDS.841